One subsystem of Path2Models BMID000000141222, a genome-scale metabolic model of Geobacillus sp. (strain Y412MC61): 3 reactions and 2 genes.
The model assigns no subsystems; reactions are grouped by the KEGG pathway of their KEGG reaction, so a group may be only a fragment of its pathway. Arrows are two-way because the pipeline did not curate directions.

1. Digalactosylceramide galactohydrolase, EC 3.2.1.22
   H2O + lactosyl-N-acylsphingosine <-> D-galactosyl-N-acylsphingosine + D-galactopyranose  (intracellular)
   Genes: GYMC61_0528

2. R06099, EC 3.2.1.23
   H2O + lactosyl-N-acylsphingosine <-> beta-D-glucosyl-(1<->1)-ceramide + D-galactopyranose  (intracellular)
   Genes: GYMC61_0534

3. UDP-galactose:beta-D-glucosyl-(1<->1)-ceramide beta-1,4-galactosyltransferase, EC 2.4.1.274, 2.4.1.275
   H(+) + UDP + lactosyl-N-acylsphingosine <-> beta-D-glucosyl-(1<->1)-ceramide + UDP-alpha-D-galactose  (intracellular)
   Genes: GYMC61_0534

Subsystem: Sphingolipid metabolism